AGORA2 Fusobacterium periodonticum 2 1 31: CoA synthesis
Organism: Fusobacterium periodonticum 2 1 31
9 reactions and 8 genes.

1. 2 dehydropantoate 2 reductase (DPRr), EC 1.1.1.169
   2-Dehydropantoate + H+ + NADPH ⇌ NADP+ + (R)-Pantoate  (cytosol)
   Genes: 469599.3.peg.1930
   MetaNetX MNXR1788

2. Pantothenate Kinase (PNTK), EC 2.7.1.33
   ATP + (R)-Pantothenate → D-4-Phosphopantothenate + ADP + H+  (cytosol)
   Genes: 469599.3.peg.1442
   Rhea 16376; KEGG R03018; MetaNetX MNXR103050

3. Phosphopantothenate-Cysteine Ligase (PPNCL3), EC 6.3.2.-, 6.3.2.5
   D-4-Phosphopantothenate + ATP + L-cysteine → N-((R)-4-Phosphopantothenoyl)-L-cysteine + AMP + H+ + Diphosphate  (cytosol)
   Genes: 469599.3.peg.795 and 469599.3.peg.796
   Rhea 25159; KEGG R04230; MetaNetX MNXR103120

4. Phosphopantothenoylcysteine Decarboxylase (PPCDC), EC 4.1.1.36
   N-((R)-4-Phosphopantothenoyl)-L-cysteine + H+ → CO2 + Pantetheine 4-phosphate  (cytosol)
   Genes: (469599.3.peg.795 and 469599.3.peg.796) or (469599.3.peg.795 and 469599.3.peg.796)
   Rhea 16796; KEGG R03269; MetaNetX MNXR103098

5. Phosphopantetheine Adenylyltransferase (Ec 2.7.7.3) (PTPAT)
   ATP + H+ + Pantetheine 4-phosphate → Dephospho-CoA + Diphosphate  (cytosol)
   Genes: 469599.3.peg.815
   MetaNetX MNXR4514

6. Dephospho Coenzyme A Kinase (DPCOAK), EC 2.7.1.24
   ATP + Dephospho-CoA → ADP + CoA + H+  (cytosol)
   Genes: 469599.3.peg.1483
   Rhea 18248; KEGG R00130; MetaNetX MNXR97762

7. (R)-4-Phosphopantothenate:L-Cysteine Ligase Ec:6.3.2.5 (r0671)
   D-4-Phosphopantothenate + CTP + L-cysteine → N-((R)-4-Phosphopantothenoyl)-L-cysteine + CMP + H+ + Diphosphate  (cytosol)
   Genes: 469599.3.peg.795 and 469599.3.peg.796
   MetaNetX MNXR4400

8. acyl-carrier protein synthase (ACPS1), EC 2.7.8.7
   apoprotein + CoA → acyl carrier protein + H+ + adenosine 3,5-bismonophosphate(4-)  (cytosol)
   Genes: 469599.3.peg.185
   MetaNetX MNXR81542

9. [acyl-carrier-protein] phosphodiesterase (ACPpds), EC 3.1.4.14
   acyl carrier protein + H2O → apoprotein + H+ + Pantetheine 4-phosphate  (cytosol)
   Genes: 469599.3.peg.586
   MetaNetX MNXR81549